# Riboflavin metabolism - Brevibacterium sp. BDJS002
KEGG pathway breb00740
Organism: Brevibacterium sp. BDJS002 (Prokaryotes > Bacteria > Actinomycetota > Brevibacterium)
The steps and any description are KEGG's general ones. This genome's genes are matched to them by orthology.
Only part of this genome's gene assignments is listed here.
Class: Metabolism > Metabolism of cofactors and vitamins

Reactions:
- GTP => 2,5-Diamino-6-(5-phospho-D-ribosylamino)pyrimidin-4(3H)-one. GTP + 4 H2O <=> Formate + 2,5-Diamino-6-(5-phospho-D-ribosylamino)pyrimidin-4(3H)-one + 2 Orthophosphate (R00425, EC 3.5.4.25). Catalysed by 3,4-dihydroxy 2-butanone 4-phosphate synthase / GTP cyclohydrolase II: ribB (PGC08_17415).
- 2,5-Diamino-6-(5-phospho-D-ribosylamino)pyrimidin-4(3H)-one => 5-Amino-6-(5'-phosphoribosylamino)uracil. 2,5-Diamino-6-(5-phospho-D-ribosylamino)pyrimidin-4(3H)-one + H2O <=> 5-Amino-6-(5'-phosphoribosylamino)uracil + Ammonia (R03459, EC 3.5.4.26). Catalysed by diaminohydroxyphosphoribosylaminopyrimidine deaminase / 5-amino-6-(5-phosphoribosylamino)uracil reductase: ribD (PGC08_17405).
- 5-Amino-6-(5'-phosphoribosylamino)uracil => 5-Amino-6-(5'-phospho-D-ribitylamino)uracil. 5-Amino-6-(5'-phospho-D-ribitylamino)uracil + NADP+ <=> 5-Amino-6-(5'-phosphoribosylamino)uracil + NADPH + H+ (R03458, EC 1.1.1.193). Catalysed by diaminohydroxyphosphoribosylaminopyrimidine deaminase / 5-amino-6-(5-phosphoribosylamino)uracil reductase: ribD.
- D-Ribulose 5-phosphate => L-3,4-Dihydroxybutan-2-one 4-phosphate. D-Ribulose 5-phosphate <=> L-3,4-Dihydroxybutan-2-one 4-phosphate + Formate (R07281, EC 4.1.99.12). Catalysed by 3,4-dihydroxy 2-butanone 4-phosphate synthase / GTP cyclohydrolase II: ribB.
- 5-Amino-6-(1-D-ribitylamino)uracil + L-3,4-Dihydroxybutan-2-one 4-phosphate => 6,7-Dimethyl-8-(D-ribityl)lumazine. 5-Amino-6-(1-D-ribitylamino)uracil + L-3,4-Dihydroxybutan-2-one 4-phosphate <=> 6,7-Dimethyl-8-(D-ribityl)lumazine + 2 H2O + Orthophosphate (R04457, EC 2.5.1.78). Catalysed by 6,7-dimethyl-8-ribityllumazine synthase: ribH (PGC08_17420).
- FMN => Reduced FMN. Reduced FMN + NADP+ <=> FMN + NADPH + H+ (R05706, EC 1.5.1.38). Catalysed by FMN reductase: PGC08_13545.
- Prenol => Dimethylallyl phosphate. Prenol + ATP <=> Dimethylallyl phosphate + ADP (R12897, EC 2.7.1.-). Catalysed by hydroxyethylthiazole kinase: thiM (PGC08_14940).
